# Cardiolipin Biosynthesis CL(i-12:0/a-15:0/i-21:0/a-17:0)[rac] (SMP0416461)

Organism: Mus musculus
Category: Metabolite Pathway / Metabolic

## Reactions among these elements
1. Dihydroxyacetone phosphate + NADH => Glycerol 3-phosphate + NAD; catalysed by Glycerol-3-phosphate dehydrogenase [NAD(+)], cytoplasmic (Gpd1)
2. Isododecanoyl-CoA + Glycerol 3-phosphate => Coenzyme A + LysoPA(i-12:0/0:0); catalysed by Glycerol-3-phosphate acyltransferase
3. LysoPA(i-12:0/0:0) + Anteisopentadecanoyl-CoA => PA(i-12:0/a-15:0) + Coenzyme A; catalysed by 1-Acyl-sn-glycerol-3-phosphate acyltransferase epsilon
4. Cytidine triphosphate + PA(i-12:0/a-15:0) => Pyrophosphate + CDP-DG(i-12:0/a-15:0); catalysed by Phosphatidate cytidylyltransferase 2
5. CDP-DG(i-12:0/a-15:0) + Glycerol 3-phosphate => PGP(i-12:0/a-15:0) + Cytidine monophosphate; catalysed by CDP-diacylglycerol--glycerol-3-phosphate 3-phosphatidyltransferase, mitochondrial

## Proteins
Glycerol-3-phosphate dehydrogenase [NAD(+)], cytoplasmic (Gpd1, P13707); Glycerol-3-phosphate dehydrogenase [NAD(+)], cytoplasmic (Gpd1, Q5DTS5); 1-Acyl-sn-glycerol-3-phosphate acyltransferase epsilon (Agpat5, Q9D1E8); 1-acyl-sn-glycerol-3-phosphate acyltransferase epsilon (Agpat5, Q8CGN6); Phosphatidate cytidylyltransferase 2 (Cds2, Q99L43); Phosphatidate cytidylyltransferase 2 (Cds2, Q6NSU1); CDP-diacylglycerol--glycerol-3-phosphate 3-phosphatidyltransferase, mitochondrial (Pgs1, Q8BHF7); CDP-diacylglycerol--glycerol-3-phosphate 3-phosphatidyltransferase, mitochondrial (Pgs1, Q8R4R7); Phosphatidylglycerophosphatase and protein-tyrosine phosphatase 1 (Ptpmt1, Q66GT5); Phosphatidylglycerophosphatase and protein-tyrosine phosphatase 1 (Ptpmt1, Q9D622); Glycerol-3-phosphate acyltransferase; Cardiolipin synthase

## Genes in the diagram
Gpam, Crls1

## Metabolites
Anteisopentadecanoyl-CoA; CDP-DG(i-12:0/a-15:0); CDP-DG(i-21:0/a-17:0); Coenzyme A; Cytidine monophosphate; Cytidine triphosphate; Dihydroxyacetone phosphate; Glycerol 3-phosphate; Hydrogen Ion; Isododecanoyl-CoA; LysoPA(i-12:0/0:0); NAD; NADH; PA(i-12:0/a-15:0); PG(16:0/16:0); PGP(i-12:0/a-15:0); Phosphate; Pyrophosphate; Water

## Summary
Cardiolipin (CL) is an important component of the inner mitochondrial membrane where it constitutes about 20% of the total lipid composition. It is essential for the optimal function of numerous enzymes that are involved in mitochondrial energy metabolism (Wikipedia). Cardiolipin biosynthesis occurs mainly in the mitochondria, but there also exists an alternative synthesis route for CDP-diacylglycerol that takes place in the endoplasmic reticulum. This second route may supplement this pathway. All membrane-localized enzymes are coloured dark green in the image. First, dihydroxyacetone phosphate (or glycerone phosphate) from glycolysis is used by the cytosolic enzyme glycerol-3-phosphate dehydrogenase [NAD(+)] to synthesize sn-glycerol 3-phosphate. Second, the mitochondrial outer membrane enzyme glycerol-3-phosphate acyltransferase esterifies an acyl-group to the sn-1 position of sn-glycerol 3-phosphate to form 1-acyl-sn-glycerol 3-phosphate (lysophosphatidic acid or LPA). Third, the enzyme 1-acyl-sn-glycerol-3-phosphate acyltransferase converts LPA into phosphatidic acid (PA or 1,2-diacyl-sn-glycerol 3-phosphate) by esterifying an acyl-group to the sn-2 position of the glycerol backbone. PA is then transferred to the inner mitochondrial membrane to continue cardiolipin synthesis. Fourth, magnesium-dependent phosphatidate cytidylyltransferase catalyzes the conversion of PA into CDP-diacylglycerol. Fifth, CDP-diacylglycerol--glycerol-3-phosphate 3-phosphatidyltransferase synthesizes phosphatidylglycerophosphate (PGP). Sixth, phosphatidylglycerophosphatase and protein-tyrosine phosphatase dephosphorylates PGP to form phosphatidylglycerol (PG). Last, cardiolipin synthase catalyzes the synthesis of cardiolipin by transferring a phosphatidyl group from a second CDP-diacylglycerol to PG. It requires a divalent metal cation cofactor.

## References
PMID 3027100, PMID 3755721, PMID 3015943, PMID 1721057, PMID 16682971, PMID 16141072